Oxford Tomato Core Model (cropsinsilico/ODE_FBA_Photosynthesis2021): nitrate reduction II (assimilatory)
Organism: an organism or community that the file does not name
5 reactions.

- 6 Reduced_ferredoxins + Nitrite + 8 H+ => NH3 + 6 Oxidized_ferredoxins + 2 H2O in the plastid. FERREDOXIN--NITRITE-REDUCTASE-RXN:Ferredoxin--nitrite reductase (EC 1.7.7.1), no gene assigned.
- H+ + NADH + Nitrate => Nitrite + NAD + H2O in the cytoplasm. NITRATE-REDUCTASE-NADH-RXN:NIL (EC 1.7.1.1), no gene assigned.
- 0.65 ATP + L-Glutamate + NH3 + 0.35 aATP => 0.3 aPi + 0.5 aADP + L-Glutamine + 0.55 H+ + 0.5 ADP + 0.7 Pi in the cytoplasm. GLUTAMINESYN-RXN:Glutamate--ammonia ligase (EC 6.3.1.2), no gene assigned.
- 0.9 ATP + L-Glutamate + NH3 + 0.1 aATP => Pi + 0.8 ADP + L-Glutamine + 0.9 H+ + 0.2 aADP in the mitochondrion. GLUTAMINESYN-RXN:Glutamate--ammonia ligase (EC 6.3.1.2), no gene assigned.
- 0.1 aATP + L-Glutamate + 0.9 ATP + NH3 => 0.8 ADP + 0.2 aADP + 0.9 H+ + Pi + L-Glutamine in the plastid. GLUTAMINESYN-RXN:Glutamate--ammonia ligase (EC 6.3.1.2), no gene assigned.